Glycerol and Glycerol-3-phosphate Uptake and Utilization in Shewanella sediminis
Subsystem of Shewanella_sediminis_HAW-EB3_SEED_model (yw595/SEED), a genome-scale metabolic model of Shewanella sediminis. It holds 8 reactions and 7 genes.

1. thiosulfate:cyanide sulfurtranserase (rxn01416), EC 2.8.1.1
   HCN + H2S2O3 <=> Sulfite + Thiocyanate  (cytosol)
   Genes: peg.90

2. ATP:glycerol 3-phosphotransferase (rxn00615), EC 2.7.1.30
   ATP + Glycerol <=> ADP + Glycerol-3-phosphate  (cytosol)
   Genes: peg.352

3. sn-Glycero-3-phosphoethanolamine glycerophosphohydrolase (rxn01073), EC 3.1.4.46
   H2O + Glycerophosphoethanolamine <=> Glycerol-3-phosphate + Aminoethanol  (cytosol)
   Genes: peg.693

4. sn-Glycerol-3-phosphate:NAD+ 2-oxidoreductase (rxn00611), EC 1.1.1.8
   NAD + Glycerol-3-phosphate <=> NADH + H+ + Glycerone-phosphate  (cytosol)
   Genes: peg.3999

5. sn-Glycerol-3-phosphate:(acceptor) 2-oxidoreductase (rxn00616), EC 1.1.99.5
   FAD + Glycerol-3-phosphate <=> Glycerone-phosphate + FADH2  (cytosol)
   Genes: (peg.530) or (peg.738)

6. sn-Glycerol-3-phosphate:NADP+ 2-oxidoreductase (rxn00612), EC 1.1.1.94
   NADP + Glycerol-3-phosphate <=> NADPH + H+ + Glycerone-phosphate  (cytosol)
   Genes: peg.3999

7. sn-Glycero-3-phosphocholine glycerophosphohydrolase (rxn00758), EC 3.1.4.46
   H2O + Glycerophosphocholine <=> Glycerol-3-phosphate + Choline  (cytosol)
   Genes: peg.693

8. Glycerol:NAD+ oxidoreductase (rxn00762), EC 1.1.1.6
   NAD + Glycerol <=> NADH + H+ + Glycerone  (cytosol)
   Genes: peg.102